2807624.3 (emmamglass/PATHGENN): Tryptophan metabolism
Organism: Staphylococcus sp. SM9054
11 reactions and 14 genes.
The model file names no subsystems; reactions are grouped by the subsystem or pathway that their identifiers have in BiGG, VMH, KEGG or MetaCyc, so a group may be only a fragment of its pathway.
Gene identifiers with a prefix, such as sau:SA1170, appear to be sequence matches in KEGG and can belong to other species.

1. Hydorogen-peroxide:hydrogen-peroxide oxidoreductase (rxn11962_c), EC 1.11.1.21, 1.11.1.6
   2 3-Hydroxyanthranilate + 4 O2 => 2 O2- + Cinnavalininate + 2 H2O2 + 2 H+  (cytosol)
   Genes: sau:SA1170 or rsa:RSal33209_0845

2. Indole Acetamide Hydrolase (rxn38702_c), EC 3.5.1.4
   Indole-3-acetamide + H2O => Indoleacetate + NH3  (cytosol)
   Genes: sau:SA2461 or vei:Veis_0353 or lagg:B0E33_10030

3. Indole-3-acetaldehyde:NAD+ oxidoreductase (rxn31901_c), EC 1.2.1.3
   Indoleacetaldehyde + H2O + NAD <=> NADH + 2 H+ + Indoleacetate  (cytosol)
   Genes: sam:MW2046 or sam:MW1861 or sau:SA0162

4. 5-Hydroxyindoleacetaldehyde:NAD+ oxidoreductase (rxn33432_c), EC 1.2.1.3
   5-Hydroxyindoleacetaldehyde + H2O + NAD <=> 5-Hydroxyindoleacetate + NADH + 2 H+  (cytosol)
   Genes: sam:MW2046 or sam:MW1861 or sau:SA0162

5. Arylformamidase (rxn34212_c), EC 3.5.1.9
   N-Formylkynurenine + H2O <=> L-Kynurenine + Formate + H+  (cytosol)
   Genes: sply:Q5A_016075 or smu:SMU_1172c

6. Aryl-formylamine amidohydrolase (rxn03362_c), EC 3.5.1.9
   5-Hydroxy-N-formylkynurenine + H2O <=> 5-Hydroxykynurenine + Formate + H+  (cytosol)
   Genes: sply:Q5A_016075 or smu:SMU_1172c

7. N-Formylanthranilate amidohydrolase (rxn00729_c), EC 3.5.1.9
   Formylanthranilate + H2O <=> Formate + H+ + Anthranilate  (cytosol)
   Genes: sply:Q5A_016075 or smu:SMU_1172c

8. Indolepyruvate Decarboxylase (rxn18925_c), EC 4.1.1.43, 4.1.1.74
   Indolepyruvate + H+ <=> CO2 + Indoleacetaldehyde  (cytosol)
   Genes: schr:DWB92_02035

9. 2-Aminomuconate Aminohydrolase (rxn02743_c), EC 3.5.99.5
   o-Aminomuconate + H2O => NH3 + 4-Oxalocrotonate  (cytosol)
   Genes: mmai:sS8_3505

10. 2-Oxoadipate Dehydrogenase Complex (rxn33618_c), EC 1.2.4.2, 1.8.1.4, 2.3.1.61
   NAD + CoA + 2-Oxoadipate <=> Glutaryl-CoA + NADH + CO2  (cytosol)
   Genes: sav:SAV1413

11. Acetyl-CoA:aralkylamine N-acetyltransferase (rxn02084_c), EC 2.3.1.87
   Serotonin + Acetyl-CoA => N-Acetylserotonin + CoA + H+  (cytosol)
   Genes: dto:TOL2_C19160